One subsystem of Mada106 (Talon-Jost/SynCom), a genome-scale metabolic model of an organism or community that the file does not name: 3 reactions and 6 genes.

1. L-phenylalanine ammonia-lyase (trans-cinnamate-forming), EC 4.3.1.23, 4.3.1.25
   L-Phenylalanine -> NH3 + (E)-Cinnamate  (cytosol)
   Genes: gnl_DSMZ_unitig_0_quiver_consensus_601711_603219

2. L-tyrosine ammonia-lyase (trans-p-hydroxycinnamate-forming), EC 4.3.1.23, 4.3.1.25
   L-Tyrosine -> NH3 + 4-Coumarate  (cytosol)
   Genes: gnl_DSMZ_unitig_0_quiver_consensus_601711_603219

3. Ferulate:CoA ligase (AMP-forming), EC 6.2.1.34
   ATP + CoA + Ferulate -> PPi + H+ + AMP + Feruloyl-CoA  (cytosol)
   Genes: gnl_DSMZ_unitig_0_quiver_consensus_1283061_1281646 or gnl_DSMZ_unitig_0_quiver_consensus_1560203_1558659 or gnl_DSMZ_unitig_0_quiver_consensus_211652_213187 or gnl_DSMZ_unitig_0_quiver_consensus_502254_503696 or gnl_DSMZ_unitig_0_quiver_consensus_905766_904294

Genes: gnl_DSMZ_unitig_0_quiver_consensus_601711_603219, gnl_DSMZ_unitig_0_quiver_consensus_1283061_1281646, gnl_DSMZ_unitig_0_quiver_consensus_1560203_1558659, gnl_DSMZ_unitig_0_quiver_consensus_211652_213187, gnl_DSMZ_unitig_0_quiver_consensus_502254_503696, gnl_DSMZ_unitig_0_quiver_consensus_905766_904294

Subsystem: coumarins biosynthesis (engineered)